One subsystem of Genome-scale model of Yarrowia lipolytica W29 (Wheeldon-Lab/iyali26_gem), a genome-scale metabolic model of Yarrowia lipolytica: 10 reactions and 8 genes.

1. ATP phosphoribosyltransferase, EC 2.4.2.17
   ATP + PRPP => diphosphate + 5-phosphoribosyl-ATP + H+_p+1  (cytoplasm)
   Genes: YALI1_C06626g [YALI1C06626g]

2. histidinol-phosphate transaminase, EC 2.6.1.9
   L-glutamate + 3-(imidazol-4-yl)-2-oxopropyl dihydrogen phosphate + 2 H+_p+1 => 2-oxoglutarate + L-histidinol phosphate  (cytoplasm)
   Genes: YALI1_E01793g [YALI1E01793g]

3. histidinol-phosphatase, EC 3.1.3.15
   H2O + L-histidinol phosphate => phosphate + L-histidinol  (cytoplasm)
   Genes: YALI1_E05963g [YALI1E05963g]

4. histidinol dehydrogenase, EC 1.1.1.23
   H2O + 2 NAD + L-histidinol => 3 H+_p+1 + 2 NADH + L-histidine  (cytoplasm)
   Genes: YALI1_A15879g [YALI1A15879g]

5. Imidazole-glycerol-3-phosphate synthase, EC 2.4.2.-
   5-[(5-phospho-1-deoxy-D-ribulos-1-ylamino)methylideneamino]-1-(5-phospho-D-ribosyl)imidazole-4-carboxamide + L-glutamine + H+_p+1 => L-glutamate + AICAR + D-erythro-1-(imidazol-4-yl)glycerol 3-phosphate  (cytoplasm)
   Genes: YALI1_C09467g [YALI1C09467g]

6. imidazoleglycerol-phosphate dehydratase, EC 4.2.1.19
   D-erythro-1-(imidazol-4-yl)glycerol 3-phosphate => H2O + 3-(imidazol-4-yl)-2-oxopropyl dihydrogen phosphate + 2 H+_p+1  (cytoplasm)
   Genes: YALI1_E40305g [YALI1E40305g]

7. phosphoribosyl-ATP pyrophosphatase, EC 3.6.1.31
   H2O + 5-phosphoribosyl-ATP + 5 H+_p+1 => diphosphate + 1-(5-phosphoribosyl)-5'-AMP  (cytoplasm)
   Genes: YALI1_A15879g [YALI1A15879g]

8. phosphoribosyl-AMP cyclohydrolase, EC 3.5.4.19
   H2O + 1-(5-phosphoribosyl)-5'-AMP => 1-(5-phospho-D-ribosyl)-5-[(5-phospho-D-ribosylamino)methylideneamino]imidazole-4-carboxamide + 4 H+_p+1  (cytoplasm)
   Genes: YALI1_A15879g [YALI1A15879g]

9. 1-(5-phosphoribosyl)-5-[(5-phosphoribosylamino)methylideneamino)imidazole-4-carboxamide isomerase, EC 5.3.1.16
   1-(5-phospho-D-ribosyl)-5-[(5-phospho-D-ribosylamino)methylideneamino]imidazole-4-carboxamide => 5-[(5-phospho-1-deoxy-D-ribulos-1-ylamino)methylideneamino]-1-(5-phospho-D-ribosyl)imidazole-4-carboxamide  (cytoplasm)
   Genes: YALI1_F07827g [YALI1F07827g]

10. hnRNP arginine N-methyltransferase, EC 2.1.1.-
   S-adenosyl-L-methionine + L-histidine => H+_p+1 + S-adenosyl-L-homocysteine + N(pros)-methyl-L-histidine  (cytoplasm)
   Genes: YALI1_E21983g [YALI1E21983g]

Subsystem: Histidine metabolism